# Exopolysaccharide biosynthesis - Enterobacter cloacae ECNIH4
KEGG pathway ecln00543
Organism: Enterobacter cloacae ECNIH4 (Prokaryotes > Bacteria > Enterobacteria > Enterobacter)
The steps and any description are KEGG's general ones. This genome's genes are matched to them by orthology.
Class: Metabolism > Glycan biosynthesis and metabolism

[Genes]
  ECNIH4_07995: UDP-glucose lipid carrier transferase [K03606; EC 2.7.8.31]
  ECNIH4_07980: glycosyl transferase [K03208]
  ECNIH4_07960: acyl transferase [K03818; EC 2.3.1.-]
  ECNIH4_07955: colanic acid biosynthesis glycosyl transferase [K13683; EC 2.4.-.-]
  ECNIH4_07945: glycosyl transferase [K13684; EC 2.4.-.-]
  ECNIH4_07940: acyl transferase [K03819; EC 2.3.1.-]
  ECNIH4_07935: glycosyl transferase [K25875]
  ECNIH4_08010: colanic acid biosynthesis glycosyltransferase WcaL [K16703; EC 2.4.-.-]
  ECNIH4_08005: colanic acid biosynthesis protein [K16710]
  ECNIH4_21980: UDP-phosphate N-acetylglucosaminyl 1-phosphate transferase [K02851; EC 2.7.8.33, 2.7.8.35]
  ECNIH4_21935: UDP-N-acetyl-D-mannosaminuronic acid transferase [K02852; EC 2.4.1.180]
  ECNIH4_21945: 4-alpha-L-fucosyltransferase [K12582; EC 2.4.1.325]
  ECNIH4_04000: N-glycosyltransferase [K11936; EC 2.4.1.-]
  ECNIH4_03995: ABC transporter substrate-binding protein [K11937]
  cysE (ECNIH4_00850): serine acetyltransferase [K00640; EC 2.3.1.30]
